One subsystem of 1244529.3 (emmamglass/PATHGENN), a genome-scale metabolic model of Campylobacter fetus subsp. testudinum Sp3: 17 reactions and 17 genes.
The model file names no subsystems; reactions are grouped by the subsystem or pathway that their identifiers have in BiGG, VMH, KEGG or MetaCyc, so a group may be only a fragment of its pathway.
The model names genes by KEGG entries, such as camp:CFT03427_0892. These are probably homologs, not this organism's own genes.

- L-Serine + Acetyl-CoA <=> O-Acetyl-L-serine + CoA in the cytosol. Serine Acetyltransferase (EC 2.3.1.30), encoded by camp:CFT03427_0892 or ppg:PputGB1_4303 or mek:MSKOL_1342.
- H2S + O-Acetyl-L-serine => Acetate + L-Cysteine in the cytosol. Cysteine Synthase (EC 2.5.1.47, 2.5.1.65), encoded by has:Halsa_2343 or cfp:CR44_04645.
- Mercaptopyruvate + L-Glutamate <=> 2-Oxoglutarate + L-Cysteine in the cytosol. CGT (EC 2.6.1.1, 2.6.1.3), encoded by cfp:CR44_04540.
- L-Cysteate + 2-Oxoglutarate <=> L-Glutamate + 3-Sulfopyruvate in the cytosol. L-Cysteate:2-oxoglutarate aminotransferase (EC 2.6.1.1), encoded by cfp:CR44_04540.
- 3-Sulfinoalanine + 2-Oxoglutarate <=> 3-Sulfinopyruvate + L-Glutamate in the cytosol. 3-Sulfino-L-Alanine:2-Oxoglutarate Aminotransferase (EC 2.6.1.1), encoded by cfp:CR44_04540.
- (2R)-3-Sulfolactate + NAD <=> 3-Sulfopyruvate + NADH + H+ in the cytosol. (R)-2-hydroxyacid:NAD+ oxidoreductase (EC 1.1.1.272, 1.1.1.337), encoded by cfp:CR44_04600.
- 5-Methylthioadenosine + H2O <=> 5-Methylthio-D-ribose + Adenine in the cytosol. 5'-methylthioadenosine nucleosidase (EC 3.2.2.16, 3.2.2.9), encoded by camp:CFT03427_1475.
- H2O + S-Adenosyl-homocysteine <=> S-Ribosylhomocysteine + Adenine in the cytosol. S-Adenosyl-L-homocysteine homocysteinylribohydrolase (EC 3.2.2.9), encoded by camp:CFT03427_1475.
- S-Ribosylhomocysteine => N-(3-Oxododecanoyl)homoserine lactone + Homocysteine in the cytosol. S-(5-deoxy-D-ribos-5-yl)-L-homocysteine homocysteine-lyase[(4S)-4,5-dihydroxypentan-2,3-dione-forming] (EC 4.4.1.21), encoded by camp:CFT03427_0118.
- 5-Methyltetrahydropteroyltri-L-glutamate + Homocysteine => Tetrahydropteroyltri-L-glutamate + L-Methionine in the cytosol. 5-Methyltetrahydropteroyltriglutamate---Homocysteine S-Methyltransferase (EC 2.1.1.14), encoded by cfp:CR44_04445.
- H2O + ATP + L-Methionine => Phosphate + PPi + S-Adenosyl-L-methionine + H+ in the cytosol. Methionine Adenosyltransferase (EC 2.5.1.6), encoded by camp:CFT03427_0711.
- S-Adenosyl-L-methionine + DNA cytosine <=> S-Adenosyl-homocysteine + H+ + DNA 5-methylcytosine in the cytosol. DNA (cytosine-5-)-methyltransferase (EC 2.1.1.37), encoded by ank:AnaeK_3948 or sgq:SGLAD_v1c04160.
- 5-Methyltetrahydrofolate + Homocysteine <=> L-Methionine + Tetrahydrofolate in the cytosol. 5-Methyltetrahydrofolate:L-homocysteine S-methyltransferase (EC 2.1.1.13), encoded by daa:AKL17_2636.
- L-Homoserine + Succinyl-CoA => O-Succinyl-L-homoserine + CoA in the cytosol. Homoserine O-Succinyltransferase (EC 2.3.1.46), encoded by camp:CFT03427_0616.
- Acetyl-CoA + L-Homoserine => CoA + O-Acetyl-L-homoserine in the cytosol. Acetyl-CoA:L-homoserine O-acetyltransferase (EC 2.3.1.31), encoded by camp:CFT03427_0616.
- O-Acetyl-L-homoserine + H2S => Homocysteine + Acetate in the cytosol. O-Acetyl-L-Homoserine:Hydrogen Sulfide S-(3-Amino-3-Carboxypropyl)Transferase (EC 2.5.1.49, 4.2.99.10), encoded by camp:CFT03427_0912.
- methylthioribose-1-phosphate <=> methylthioribulose-1-phosphate in the cytosol. 5-Methylthio-5-deoxy-D-ribose-1-phosphate ketol-isomerase (EC 5.3.1.23), encoded by aae:aq_2114.

Subsystem: Cysteine and methionine metabolism